One subsystem of Path2Models BMID000000142693, a genome-scale metabolic model of Staphylococcus aureus subsp. aureus LGA251: 1 reaction and 6 genes.
The model assigns no subsystems; reactions are grouped by the KEGG pathway of their KEGG reaction, so a group may be only a fragment of its pathway. Arrows are two-way because the pipeline did not curate directions.

1. Acetyl-CoA:carbon-dioxide ligase (ADP-forming), EC 6.4.1.2
   H(+) + malonyl-CoA(5-) + ADP + phosphate <=> acetyl-CoA(4-) + ATP + bicarbonate  (intracellular)
   Genes: SARLGA251_14330 or SARLGA251_14340 or SARLGA251_15090 or SARLGA251_15100 or SARLGA251_15910 or SARLGA251_15920
   KEGG R00742

Subsystem: Aflatoxin biosynthesis